One subsystem of AGORA 1.03 Eggerthella lenta DSM 2243, a genome-scale metabolic model of Eggerthella lenta DSM 2243: 3 reactions and 4 genes.

1. Alanyl Aminopeptidase (Cys-Gly), EC 3.4.11.1, 3.4.11.2, 3.4.11.23
   L-cysteinylglycine + H2O => L-cysteine + Glycine  (cytosol)
   Genes: (g.1738.peg.2002 or g.1738.peg.3131) or g.1738.peg.2730

2. Gamma-glutamyltransferase
   L-cysteinylglycine + L-glutamate(1-) => Reduced glutathione + H2O  (cytosol)

3. Glutathione Peroxidase
   2 Reduced glutathione + Hydrogen peroxide => Oxidized glutathione + 2 H2O  (cytosol)
   Genes: g.1738.peg.2837

Subsystem: Glutathione metabolism